One subsystem of AGORA2 Bacillus cereus IS845 00, a genome-scale metabolic model of Bacillus cereus IS845 00, version 2.01: 13 reactions and 34 genes.

- N-acetyl-D-glucosamine 6-phosphate(2-) <-> N-Acetyl-D-glucosamine 1-phosphate in the cytosol. Phosphoacetylglucosamine Mutase (EC 5.4.2.3), encoded by IGS_RS00805 or WP_001046083.1.
- N-Acetyl-D-glucosamine 1-phosphate + H+ + UTP -> Diphosphate + UDP-N-acetyl-alpha-D-glucosamine(2-) in the cytosol. UDP-N-Acetylglucosamine Diphosphorylase (EC 2.7.7.23), encoded by 1053214.3.1616_5_4.peg.
- UDP-N-acetyl-alpha-D-glucosamine(2-) <-> UDP-N-acetyl-D-mannosamine in the cytosol. UDP-N-acetylglucosamine 2-epimerase (EC 5.1.3.14), encoded by WP_000140134.1 or IGS_RS06395.
- UDP-N-acetyl-D-mannosamine + Undecaprenyl diphospho N-acetyl-glucosamine <-> N-Acetyl-beta-D-mannosaminyl-1,4-N-acetyl-D- glucosaminyldiphosphoundecaprenol + H+ + UDP in the cytosol. beta-1,4-N-acetylmannosaminyltransferase (EC 2.4.1.187), encoded by IGS_RS07525 or IGS_RS18265.
- H2O + 2 NAD+ + UDP-N-acetyl-D-mannosamine -> 3 H+ + 2 NADH + UDP-N-acetyl-D-mannosaminouronate in the cytosol. UDP-N-acetyl-D-mannosamine oxidoreductase (EC 1.1.1.336), encoded by WP_001103211.1.
- H2O + UDP-N-acetyl-alpha-D-glucosamine(2-) <-> N-acetyl-D-mannosamine + H+ + UDP in the cytosol. UDP-N-acetyl-D-glucosamine 2-epimerase (Hydrolysis) (EC 3.2.1.183, 5.1.3.14, 5.1.3.7), encoded by WP_000140134.1 or IGS_RS06395.
- UDP-N-acetyl-alpha-D-glucosamine(2-) <-> UDP-N-acetyl-D-galactosamine(2-) in the cytosol. UDP-N-Acetylglucosamine 4-Epimerase (EC 5.1.3.7), encoded by WP_000517672.1 or IGS_RS07695 or WP_000723134.1 or IGS_RS06735 or IGS_RS07670 or IGS_RS06740 or IGS_RS09350 or WP_000996530.1 or WP_000486161.1 or WP_000996525.1 or IGS_RS22965 or IGS_RS15940.
- Phosphoenolpyruvate + UDP-N-acetyl-alpha-D-glucosamine(2-) <-> phosphate + UDP-N-acetyl-3-O-(1-carboxyvinyl)-D-glucosamine in the cytosol. UDP-N-acetylglucosamine 1-carboxyvinyltransferase (EC 2.5.1.7), encoded by WP_000413260.1 or IGS_RS06865 or IGS_RS07105 or WP_000411260.1.
- N-acetyl-D-glucosamine 6-phosphate(2-) + H2O -> Acetate + D-Glucosamine 6-phosphate in the cytosol. N-Acetylglucosamine-6-Phosphate Deacetylase (EC 3.5.1.25), encoded by WP_000021539.1 or IGS_RS26730 or IGS_RS00625 or WP_001993693.1.
- D-Glucosamine 6-phosphate + H2O -> D-Fructose 6-phosphate + Ammonium in the cytosol. Glucosamine-6-Phosphate Deaminase (EC 3.5.99.6), encoded by WP_001024206.1 or IGS_RS00620.
- D-Fructose 6-phosphate + L-glutamine -> D-Glucosamine 6-phosphate + L-glutamate in the cytosol. Glutamine-Fructose-6-Phosphate Transaminase (EC 2.6.1.16), encoded by 1053214.3.1725.peg.
- CDPglucose -> CDP-4-dehydro-6-deoxy-D-glucose + H2O in the cytosol. CDPglucose 4,6-hydro-lyase (EC 4.2.1.45), encoded by IGS_RS15950 or (IGS_RS14550 or WP_000416707.1).
- UDP-glucosamine <-> UDP-galactosamine in the cytosol. UDPglucosamine 4-epimerase, encoded by IGS_RS07695 or WP_000723134.1 or IGS_RS06735 or WP_000517672.1 or IGS_RS15940 or WP_000996525.1 or IGS_RS22965 or WP_000486161.1 or WP_000996530.1 or IGS_RS07670 or IGS_RS06740 or IGS_RS09350.

Subsystem: Aminosugar metabolism